MetaCyc:L-histidine biosynthesis in an organism or community that the file does not name
Subsystem of Model Exported from COBRA Toolbox (emilpaulitz/PCM), a genome-scale metabolic model of an organism or community that the file does not name. It holds 10 reactions and 13 genes.

1. 1-(5-phospho-D-ribosyl)-ATP:diphosphate phospho-alpha-D-ribosyl-transferase, EC 2.4.2.17
   Diphosphate, Pyrophosphate + 1-(5-Phospho-D-ribosyl)-ATP ⇌ Adenosine 5-triphosphate + 6 H+, proton + 5-Phosphoribosyl 1-pyrophosphate  (chloroplast)
   Genes: Lj4g3v2400820.1

2. L-histidinol:NAD+ oxidoreductase, EC 1.1.1.23
   Nicotinamide adenine dinucleotide + L-histidinol ⇌ Nicotinamide adenine dinucleotide - reduced + H+, proton + L-histidinal  (chloroplast)
   Genes: Lj4g3v0286210.1 or Lj6g3v1629740.1

3. 5-Amino-2-oxopentanoate:2-oxoglutarate aminotransferase, EC 2.6.1.9
   alpha-Ketoglutarate, 2-Oxoglutarate + H+, proton + L-Histidinol phosphate ⇌ Glutamate + 3-(Imidazol-4-yl)-2-oxopropyl phosphate  (chloroplast)

4. L-histidinal:NAD+ oxidoreductase, EC 1.1.1.23
   H2O, water + Nicotinamide adenine dinucleotide + L-histidinal → Nicotinamide adenine dinucleotide - reduced + H+, proton + L-Histidine  (chloroplast)
   Genes: Lj4g3v0286210.1 or Lj6g3v1629740.1

5. L-histidinol-phosphate phosphohydrolase, EC 3.1.3.15
   H2O, water + L-Histidinol phosphate → Orthophosphate + 2 H+, proton + L-histidinol  (chloroplast)

6. D-erythro-1-(Imidazol-4-yl)glycerol 3-phosphate hydro-lyase, EC 4.2.1.19
   D-erythro-1-(Imidazol-4-yl)glycerol 3-phosphate → H2O, water + 3-(Imidazol-4-yl)-2-oxopropyl phosphate  (chloroplast)
   Genes: Lj5g3v2046060.1

7. Phosphoribosyl-ATP pyrophosphohydrolase, EC 3.6.1.31
   H2O, water + 1-(5-Phospho-D-ribosyl)-ATP → Diphosphate, Pyrophosphate + 3 H+, proton + Phosphoribosyl-AMP  (chloroplast)
   Genes: Lj1g3v3918060.1 or Lj1g3v3918060.2 or Lj2g3v0911700.1

8. 1-(5-phospho-D-ribosyl)-AMP 1,6-hydrolase, EC 3.5.4.19
   H2O, water + Phosphoribosyl-AMP → 5-(5-Phospho-D-ribosylaminoformimino)-1-(5-phosphoribosyl)-imidazole-4-carboxamide  (chloroplast)
   Genes: Lj1g3v3918060.1 or Lj1g3v3918060.2 or Lj2g3v0911700.1

9. N-(5'-phospho-D-ribosylformimino)-5-amino-1- (5''-phospho-D-ribosyl)-4-imidazolecarboxamide ketol-isomerase;, EC 5.3.1.16
   5-(5-Phospho-D-ribosylaminoformimino)-1-(5-phosphoribosyl)-imidazole-4-carboxamide → N-(5'-Phospho-D-1'-ribulosylformimino)-5-amino-1-(5''-phospho-D-ribosyl)-4-imidazolecarboxamide  (chloroplast)
   Genes: Lj1g3v0969950.1 or Lj1g3v0969950.2 or Lj1g3v0969950.3 or Lj1g3v0969950.4

10. 5-[(5-phospho-1-deoxy-D-ribulos-1-ylamino)methylideneamino]-1-(5-phospho-beta-D-ribosyl)imidazole-4-carboxamide D-erythro-1-(imidazol-4-yl)glycerol 3-phosphate-lyase (L-glutamine-hydrolysing; 5-amino-1-(5-phospho-beta-D-ribosyl)imidazole-4-carboxamide-forming), EC 4.3.2.10
   Glutamine + N-(5'-Phospho-D-1'-ribulosylformimino)-5-amino-1-(5''-phospho-D-ribosyl)-4-imidazolecarboxamide → Glutamate + 3 H+, proton + D-erythro-1-(Imidazol-4-yl)glycerol 3-phosphate + 5-amino-1-(5-phospho-D-ribosyl)imidazole-4-carboxamide  (chloroplast)
   Genes: Lj0g3v0058939.1 or Lj0g3v0058939.2